Oxidative Phosphorylation in an organism that the file does not name
Subsystem of OptFlux repository model iCG238, a genome-scale metabolic model of an organism that the file does not name. It holds 9 reactions and 16 genes.

1. ATP synthase (four protons for one ATP), EC 3.6.3.14
   ADP_C10H12N5O10P2 [cytosol] + 4 H+_H [extraorganism] + Phosphate_HO4P [cytosol] ⇌ ATP_C10H12N5O13P3 [cytosol] + 3 H+_H [cytosol] + H2O_H2O [cytosol]
   Genes: (BLBBGE_566 and BLBBGE_565 and BLBBGE_567) and (BLBBGE_564 and BLBBGE_563 and BLBBGE_562 and BLBBGE_073 and BLBBGE_074)

2. cytochrome oxidase bo3 (ubiquinol-8: 2.5 protons), EC 1.9.3.1
   2.5 H+_H [cytosol] + 0.5 O2_O2 [cytosol] + Menaquinol 8_C51H74O2 [cytosol] → 2.5 H+_H [extraorganism] + H2O_H2O [cytosol] + Menaquinone 8_C51H72O2 [cytosol]
   Genes: BLBBGE_414 and BLBBGE_416

3. glycerol-3-phosphate dehydrogenase (ubiquinone-8), EC 1.1.5.3
   Glycerol 3-phosphate_C3H7O6P + Menaquinone 8_C51H72O2 ⇌ Dihydroxyacetone phosphate_C3H5O6P + Menaquinol 8_C51H74O2  (cytosol)
   Genes: BLBBGE_458

4. succinate dehydrogenase
   Flavin adenine dinucleotide reduced_C27H33N9O15P2 + Menaquinone 8_C51H72O2 ⇌ Flavin adenine dinucleotide oxidized_C27H31N9O15P2 + Menaquinol 8_C51H74O2  (cytosol)
   Genes: BLBBGE_151 and BLBBGE_152 and BLBBGE_153

5. NADH dehydrogenase (menaquinone-8 & 0 protons), EC 1.6.5.3
   H+_H + Menaquinone 8_C51H72O2 + Nicotinamide adenine dinucleotide - reduced_C21H27N7O14P2 → Menaquinol 8_C51H74O2 + Nicotinamide adenine dinucleotide_C21H26N7O14P2  (cytosol)
   Genes: BLBBGE_193

6. NADH dehydrogenase (menaquinone-8 & 2 protons), EC 1.6.5.3
   3 H+_H [cytosol] + Menaquinone 8_C51H72O2 [cytosol] + Nicotinamide adenine dinucleotide - reduced_C21H27N7O14P2 [cytosol] → 2 H+_H [extraorganism] + Menaquinol 8_C51H74O2 [cytosol] + Nicotinamide adenine dinucleotide_C21H26N7O14P2 [cytosol]
   Genes: BLBBGE_193

7. NADH dehydrogenase (demethylmenaquinone-8 & 2.8 protons), EC 1.6.5.3
   2-Demethylmenaquinone 8_C50H70O2 [cytosol] + 3.8 H+_H [cytosol] + Nicotinamide adenine dinucleotide - reduced_C21H27N7O14P2 [cytosol] → 2-Demethylmenaquinol 8_C50H72O2 [cytosol] + 2.8 H+_H [extraorganism] + Nicotinamide adenine dinucleotide_C21H26N7O14P2 [cytosol]
   Genes: BLBBGE_193

8. NADH dehydrogenase (demethylmenaquinone-8 & 0 protons), EC 1.6.5.3
   2-Demethylmenaquinone 8_C50H70O2 + H+_H + Nicotinamide adenine dinucleotide - reduced_C21H27N7O14P2 → 2-Demethylmenaquinol 8_C50H72O2 + Nicotinamide adenine dinucleotide_C21H26N7O14P2  (cytosol)
   Genes: BLBBGE_193

9. thioredoxin reductase (NADPH), EC 1.8.1.9
   H+_H + Nicotinamide adenine dinucleotide phosphate - reduced_C21H26N7O17P3 + Oxidized thioredoxin_X → Nicotinamide adenine dinucleotide phosphate_C21H25N7O17P3 + Reduced thioredoxin_XH2  (cytosol)
   Genes: BLBBGE_045